Ascorbate and aldarate metabolism in Rhodotorula toruloides NP11
Subsystem of Rhodosporidium toruloides-GEM_v1.3.0 (ranaabarghout/kinGEMs), a genome-scale metabolic model of Rhodotorula toruloides NP11. It holds 3 reactions and 2 genes.
The model file names no subsystems; reactions are grouped by the subsystem or pathway that their identifiers have in BiGG, VMH, KEGG or MetaCyc, so a group may be only a fragment of its pathway.

- 2 glutathione + dehydroascorbate => glutathione disulfide + ascorbate in the cytoplasm. glutathione:dehydroascorbate oxidoreductase (EC 1.8.5.1, 2.5.1.18), encoded by RHTO_00710. Rhea 24424; KEGG R01108; MetaNetX MNXR138490;MNXR139025. Included by getModelFromHomology
- 2 glutathione + dehydroascorbate => glutathione disulfide + ascorbate in the peroxisome. Glutathione S-transferase omega-like 2 (EC 2.5.1.18) (Extracellular mutant protein 4) (Glutathione-dependent dehydroascorbate reductase) (EC 1.8.5.1), encoded by RHTO_00710. Rhea 24424; KEGG R01108; MetaNetX MNXR138490;MNXR139025. Included by getModelFromHomology
- 2 H2O + NAD + D-Glucuronolactone => 3 H+ + NADH + D-Glucarate in the cytoplasm. D-Glucuronolactone:NAD+ oxidoreductase (EC 1.2.1.3), encoded by RHTO0S_21e01882g. Rhea 30883; KEGG R02957; MetaNetX MNXR95753. Included by getModelFromHomology

Genes: RHTO_00710, RHTO0S_21e01882g